ProkkaHalomonasModel (EnuhBlaise/Halomonas-elongata-Genome-Scale-Model): Fatty Acid Metabolism
Organism: an organism or community that the file does not name
14 reactions and 4 genes.
The model file names no subsystems; reactions are grouped by the subsystem or pathway that their identifiers have in BiGG, VMH, KEGG or MetaCyc, so a group may be only a fragment of its pathway.

- H2O + Phosphatidyl 1D myo inositol -> 1,2-Diacyl-sn-glycerol (dihexadecanoyl, n-C16:0) + H+ + 1D-myo-Inositol 1-phosphate in the cytosol. PLCD, encoded by JKPJFFLP_03250.
- ATP + 7 CoA + 6 FAD + 6 H2O + 6 NAD+ + Tetradecanoate (n-C14:0) -> 7 Acetyl-CoA + AMP + 6 FADH2 + 6 H+ + 6 NADH + Diphosphate in the cytosol. Fatty acid oxidation (tetradecanoate), encoded by JKPJFFLP_02270 or (JKPJFFLP_02266 and JKPJFFLP_02270).
- Acetyl-CoA + 8 H+ + 3 Malonyl-CoA + 6 NADPH -> 3 CO2 + 4 CoA + 2 H2O + 6 NADP+ + Octanoate (n-C8:0) in the cytosol. Fatty acid synthase  n C80   lumped reaction (EC 2.3.1.85), encoded by JKPJFFLP_02802.
- 3 H+ + Malonyl-CoA + 2 NADPH + Octanoate (n-C8:0) -> CO2 + CoA + Decanoate (n-C10:0) + H2O + 2 NADP+ in the cytosol. Fatty acid synthase  n C100 (EC 2.3.1.85), encoded by JKPJFFLP_02802.
- Decanoate (n-C10:0) + 3 H+ + Malonyl-CoA + 2 NADPH -> CO2 + CoA + Dodecanoate (n-C12:0) + H2O + 2 NADP+ in the cytosol. Fatty acid synthase  n C120 (EC 2.3.1.85), encoded by JKPJFFLP_02802.
- Dodecanoate (n-C12:0) + 3 H+ + Malonyl-CoA + 2 NADPH -> CO2 + CoA + H2O + 2 NADP+ + Tetradecanoate (n-C14:0) in the cytosol. Fatty acid synthase  n C140 (EC 2.3.1.85), encoded by JKPJFFLP_02802.
- 3 H+ + Malonyl-CoA + 2 NADPH + Tetradecanoate (n-C14:0) -> CO2 + CoA + H2O + Hexadecanoate (n-C16:0) + 2 NADP+ in the cytosol. Fatty acid synthase  n C160 (EC 2.3.1.85), encoded by JKPJFFLP_02802.
- ATP + 8 CoA + 7 FAD + 7 H2O + Hexadecanoate (n-C16:0) + 7 NAD+ -> 8 Acetyl-CoA + AMP + 7 FADH2 + 7 H+ + 7 NADH + Diphosphate in the cytosol. Fatty acid oxidation (n-C16:0), encoded by JKPJFFLP_02270 or (JKPJFFLP_02266 and JKPJFFLP_02270).
- 3 H+ + Hexadecanoate (n-C16:0) + Malonyl-CoA + 2 NADPH -> CO2 + CoA + H2O + 2 NADP+ + Octadecanoate (n-C18:0) in the cytosol. Fatty acid synthase  n C180 (EC 2.3.1.85), encoded by JKPJFFLP_02802.
- ATP + 9 CoA + 8 FAD + 8 H2O + 8 NAD+ + Octadecanoate (n-C18:0) -> 9 Acetyl-CoA + AMP + 8 FADH2 + 8 H+ + 8 NADH + Diphosphate in the cytosol. Fatty acid oxidation (octadecanoate), encoded by JKPJFFLP_02270 or (JKPJFFLP_02266 and JKPJFFLP_02270).
- 4 H+ + Hexadecanoate (n-C16:0) + Malonyl-CoA + 3 NADPH + O2 -> CO2 + CoA + 3 H2O + 3 NADP+ + Octadecenoate (n-C18:1) in the cytosol. Fatty acid synthase  n C181, encoded by JKPJFFLP_02802.
- ATP + 9 CoA + 7 FAD + 8 H2O + 8 NAD+ + Octadecenoate (n-C18:1) -> 9 Acetyl-CoA + AMP + 7 FADH2 + 8 H+ + 8 NADH + Diphosphate in the cytosol. FAO10, encoded by JKPJFFLP_02270.
- 4 H+ + Malonyl-CoA + 3 NADPH + O2 + Tetradecanoate (n-C14:0) -> CO2 + CoA + 3 H2O + Hexadecenoate (n-C16:1) + 3 NADP+ in the cytosol. Fatty acid synthase  n C161, encoded by JKPJFFLP_02802.
- ATP + 8 CoA + 6 FAD + 7 H2O + Hexadecenoate (n-C16:1) + 7 NAD+ -> 8 Acetyl-CoA + AMP + 6 FADH2 + 7 H+ + 7 NADH + Diphosphate in the cytosol. FAO11, encoded by JKPJFFLP_02270.

Genes: JKPJFFLP_02270, JKPJFFLP_02266, JKPJFFLP_02802, JKPJFFLP_03250